One subsystem of reduced_model_S26 (LewisLabUCSD/iCHO3K), a genome-scale metabolic model of an organism or community that the file does not name: 70 reactions and 36 genes.

- 10-formyltetrahydrofolate-[glu](7) [cytosol] -> 10-formyltetrahydrofolate-[glu](7) [lysosome]. 7-glutamyl-10FTHF transport, lysosomal, no gene assigned.
- 10-formyltetrahydrofolate [cytosol] <-> 10-formyltetrahydrofolate [lysosome]. 10-Formyltetrahydrofolate lysosomal transport via diffusion, no gene assigned.
- heptaglutamyl folate (dhf) [cytosol] -> heptaglutamyl folate (dhf) [lysosome]. 7-glutamyl-DHF transport, lysosomal, no gene assigned.
- heptaglutamyl folate (thf) [cytosol] -> heptaglutamyl folate (thf) [lysosome]. 7-glutamyl-THF transport, lysosomal, no gene assigned.
- alpha galnac globoside [cytosol] <-> alpha galnac globoside [lysosome]. acgagbside hs intracellular transport, no gene assigned.
- n-acetyl-d-galactosamine [lysosome] -> n-acetyl-d-galactosamine [cytosol]. N-acetyl-galactosamine lysosomal efflux, no gene assigned.
- n-acetyl-d-glucosamine [lysosome] <-> n-acetyl-d-glucosamine [cytosol]. N-acetyl-glucosamine lysosomal efflux, no gene assigned.
- H+ [cytosol] + n-acetylneuraminate [cytosol] <-> H+ [lysosome] + n-acetylneuraminate [lysosome]. N-acetylneuraminate transport into lysososme, encoded by Slc17a5.
- adenosine [lysosome] <-> adenosine [cytosol]. adenosine facilated transport from lysosome, encoded by Slc29a3.
- atp c10h12n5o13p3 [cytosol] + 3 H+ [cytosol] + h2o [cytosol] -> phosphate [cytosol] + adp c10h12n5o10p2 [cytosol] + 4 H+ [lysosome]. V-type ATPase, H+ transporting, lysosomal (EC 3.6.3.14), encoded by ((Atp6v0a4 and Atp6v0b and Atp6v0c and Atp6v0e1 and Atp6v0d2) or (Atp6v0a4 and Atp6v0b and Atp6v0c and Atp6v0e1 and Atp6v0d1) or (Atp6v0b and Atp6v0c and Atp6v0e1 and Atp6v0a1 and Atp6v0d2) or (Atp6v0b and Atp6v0c and Atp6v0e1 and Atp6v0a1 and Atp6v0d1) or (Atp6v0b and Atp6v0c and Atp6v0e1 and Atp6v0a4 and Atp6v0d2) or (Atp6v0b and Atp6v0c and Atp6v0e1 and Tcirg1 and Atp6v0d1) or (Atp6v0b and Atp6v0c and Atp6v0e1 and Atp6v0d2 and Atp6v0a4) or (Atp6v0b and Atp6v0c and Atp6v0e1 and Atp6v0d1 and Atp6v0a2) or (Atp6v0b and Atp6v0c and Atp6v0e1 and Tcirg1 and Atp6v0d2) or (Atp6v0b and Atp6v0c and Atp6v0e1 and Atp6v0a4 and Atp6v0d1) or (Atp6v0b and Atp6v0c and Atp6v0e1 and Atp6v0d2 and Atp6v0a2) or (Atp6v0b and Atp6v0c and Atp6v0e1 and Atp6v0d1 and Atp6v0a4) or (Atp6v0b and Atp6v0c and Atp6v0e1 and Tcirg1 and Atp6v0d2) or (Atp6v0b and Atp6v0c and Atp6v0e1 and Tcirg1 and Atp6v0d1)) and ((Atp6v1d and Atp6v1f and Atp6v1e1 and Atp6v1c2 and Atp6v1a and Atp6v1h and Atp6v1g1 and Atp6v1b2) or (Atp6v1d and Atp6v1f and Atp6v1g3 and Atp6v1c2 and Atp6v1b1 and Atp6v1e2 and Atp6v1h and Atp6v1a) or (Atp6v1d and Atp6v1h and Atp6v1f and Atp6v1g2 and Atp6v1e2 and Atp6v1a and Atp6v1b2 and Atp6v1c1) or (Atp6v1d and Atp6v1f and Atp6v1c2 and Atp6v1g2 and Atp6v1a and Atp6v1e2 and Atp6v1h and Atp6v1b2) or (Atp6v1d and Atp6v1f and Atp6v1g2 and Atp6v1h and Atp6v1e1 and Atp6v1c1 and Atp6v1a and Atp6v1b2) or (Atp6v1d and Atp6v1h and Atp6v1f and Atp6v1g2 and Atp6v1e1 and Atp6v1a and Atp6v1c1 and Atp6v1b2) or (Atp6v1d and Atp6v1h and Atp6v1f and Atp6v1g3 and Atp6v1e1 and Atp6v1b1 and Atp6v1a and Atp6v1c1) or (Atp6v1d and Atp6v1f and Atp6v1c2 and Atp6v1e2 and Atp6v1g3 and Atp6v1h and Atp6v1a and Atp6v1b2) or (Atp6v1d and Atp6v1f and Atp6v1g3 and Atp6v1e1 and Atp6v1b1 and Atp6v1a and Atp6v1h and Atp6v1c1) or (Atp6v1d and Atp6v1f and Atp6v1h and Atp6v1e1 and Atp6v1c2 and Atp6v1g2 and Atp6v1b1 and Atp6v1a) or (Atp6v1d and Atp6v1f and Atp6v1g2 and Atp6v1c1 and Atp6v1a and Atp6v1e2 and Atp6v1h and Atp6v1b2) or (Atp6v1d and Atp6v1h and Atp6v1f and Atp6v1a and Atp6v1e2 and Atp6v1g1 and Atp6v1c1 and Atp6v1b2) or (Atp6v1d and Atp6v1h and Atp6v1f and Atp6v1g2 and Atp6v1c2 and Atp6v1b1 and Atp6v1e2 and Atp6v1a) or (Atp6v1d and Atp6v1f and Atp6v1g2 and Atp6v1b1 and Atp6v1e1 and Atp6v1c1 and Atp6v1a and Atp6v1h) or (Atp6v1d and Atp6v1f and Atp6v1e2 and Atp6v1g3 and Atp6v1h and Atp6v1a and Atp6v1b2 and Atp6v1c1) or (Atp6v1d and Atp6v1h and Atp6v1f and Atp6v1g2 and Atp6v1e2 and Atp6v1c1 and Atp6v1a and Atp6v1b2) or (Atp6v1d and Atp6v1f and Atp6v1h and Atp6v1e1 and Atp6v1b1 and Atp6v1a and Atp6v1g3 and Atp6v1c1) or (Atp6v1d and Atp6v1h and Atp6v1f and Atp6v1g2 and Atp6v1e1 and Atp6v1c1 and Atp6v1b1 and Atp6v1a) or (Atp6v1d and Atp6v1f and Atp6v1e1 and Atp6v1a and Atp6v1h and Atp6v1g3 and Atp6v1c1 and Atp6v1b2) or (Atp6v1d and Atp6v1h and Atp6v1f and Atp6v1g2 and Atp6v1b1 and Atp6v1e2 and Atp6v1c1 and Atp6v1a) or (Atp6v1d and Atp6v1f and Atp6v1g2 and Atp6v1e2 and Atp6v1h and Atp6v1a and Atp6v1b2 and Atp6v1c1) or (Atp6v1d and Atp6v1h and Atp6v1f and Atp6v1b1 and Atp6v1a and Atp6v1e2 and Atp6v1g1 and Atp6v1c1) or (Atp6v1d and Atp6v1h and Atp6v1f and Atp6v1g2 and Atp6v1b1 and Atp6v1e2 and Atp6v1c1 and Atp6v1a) or (Atp6v1d and Atp6v1f and Atp6v1g3 and Atp6v1c2 and Atp6v1b1 and Atp6v1a and Atp6v1e2 and Atp6v1h) or (Atp6v1d and Atp6v1f and Atp6v1c2 and Atp6v1b1 and Atp6v1e2 and Atp6v1g3 and Atp6v1h and Atp6v1a) or (Atp6v1d and Atp6v1f and Atp6v1g2 and Atp6v1b1 and Atp6v1h and Atp6v1e1 and Atp6v1a and Atp6v1c1) or (Atp6v1d and Atp6v1h and Atp6v1f and Atp6v1g3 and Atp6v1e1 and Atp6v1c1 and Atp6v1a and Atp6v1b2) or (Atp6v1d and Atp6v1h and Atp6v1f and Atp6v1g3 and Atp6v1e2 and Atp6v1a and Atp6v1b2 and Atp6v1c1) or (Atp6v1d and Atp6v1f and Atp6v1g3 and Atp6v1e1 and Atp6v1a and Atp6v1h and Atp6v1c1 and Atp6v1b2) or (Atp6v1d and Atp6v1h and Atp6v1f and Atp6v1b1 and Atp6v1e2 and Atp6v1g3 and Atp6v1c1 and Atp6v1a) or (Atp6v1d and Atp6v1f and Atp6v1e2 and Atp6v1g3 and Atp6v1h and Atp6v1c1 and Atp6v1a and Atp6v1b2) or (Atp6v1d and Atp6v1f and Atp6v1c2 and Atp6v1g2 and Atp6v1b1 and Atp6v1e2 and Atp6v1h and Atp6v1a) or (Atp6v1d and Atp6v1h and Atp6v1f and Atp6v1g3 and Atp6v1e1 and Atp6v1c2 and Atp6v1a and Atp6v1b2) or (Atp6v1d and Atp6v1h and Atp6v1f and Atp6v1c2 and Atp6v1a and Atp6v1e2 and Atp6v1g1 and Atp6v1b2) or (Atp6v1d and Atp6v1f and Atp6v1c1 and Atp6v1g2 and Atp6v1a and Atp6v1e2 and Atp6v1h and Atp6v1b2) or (Atp6v1d and Atp6v1f and Atp6v1g3 and Atp6v1b1 and Atp6v1e2 and Atp6v1h and Atp6v1c1 and Atp6v1a) or (Atp6v1d and Atp6v1h and Atp6v1f and Atp6v1e1 and Atp6v1g2 and Atp6v1b1 and Atp6v1a and Atp6v1c1) or (Atp6v1d and Atp6v1f and Atp6v1h and Atp6v1g3 and Atp6v1e1 and Atp6v1c2 and Atp6v1a and Atp6v1b2) or (Atp6v1d and Atp6v1h and Atp6v1f and Atp6v1e1 and Atp6v1c1 and Atp6v1a and Atp6v1g3 and Atp6v1b2) or (Atp6v1d and Atp6v1h and Atp6v1f and Atp6v1g2 and Atp6v1e2 and Atp6v1c1 and Atp6v1a and Atp6v1b2) or (Atp6v1d and Atp6v1f and Atp6v1g2 and Atp6v1h and Atp6v1e1 and Atp6v1a and Atp6v1b2 and Atp6v1c1) or (Atp6v1d and Atp6v1f and Atp6v1g2 and Atp6v1e1 and Atp6v1c1 and Atp6v1a and Atp6v1h and Atp6v1b2) or (Atp6v1d and Atp6v1f and Atp6v1g2 and Atp6v1e2 and Atp6v1h and Atp6v1a and Atp6v1b2 and Atp6v1c1) or (Atp6v1d and Atp6v1f and Atp6v1g3 and Atp6v1e1 and Atp6v1c1 and Atp6v1a and Atp6v1h and Atp6v1b2) or (Atp6v1d and Atp6v1f and Atp6v1g3 and Atp6v1e2 and Atp6v1h and Atp6v1c1 and Atp6v1a and Atp6v1b2) or (Atp6v1d and Atp6v1f and Atp6v1e1 and Atp6v1c1 and Atp6v1a and Atp6v1h and Atp6v1g1 and Atp6v1b2) or (Atp6v1d and Atp6v1f and Atp6v1g2 and Atp6v1b1 and Atp6v1h and Atp6v1e1 and Atp6v1c1 and Atp6v1a) or (Atp6v1d and Atp6v1f and Atp6v1e1 and Atp6v1c2 and Atp6v1a and Atp6v1h and Atp6v1g3 and Atp6v1b2) or (Atp6v1d and Atp6v1h and Atp6v1f and Atp6v1e1 and Atp6v1c2 and Atp6v1a and Atp6v1g1 and Atp6v1b2) or (Atp6v1d and Atp6v1f and Atp6v1g3 and Atp6v1b1 and Atp6v1e2 and Atp6v1h and Atp6v1a and Atp6v1c1) or (Atp6v1d and Atp6v1f and Atp6v1h and Atp6v1g3 and Atp6v1e1 and Atp6v1b1 and Atp6v1a and Atp6v1c1) or (Atp6v1d and Atp6v1f and Atp6v1h and Atp6v1e1 and Atp6v1a and Atp6v1g3 and Atp6v1c1 and Atp6v1b2) or (Atp6v1d and Atp6v1f and Atp6v1a and Atp6v1e2 and Atp6v1h and Atp6v1g1 and Atp6v1c1 and Atp6v1b2) or (Atp6v1d and Atp6v1f and Atp6v1g2 and Atp6v1b1 and Atp6v1e2 and Atp6v1h and Atp6v1c1 and Atp6v1a) or (Atp6v1d and Atp6v1f and Atp6v1h and Atp6v1g3 and Atp6v1e1 and Atp6v1c1 and Atp6v1b1 and Atp6v1a) or (Atp6v1d and Atp6v1h and Atp6v1f and Atp6v1e1 and Atp6v1c2 and Atp6v1g2 and Atp6v1a and Atp6v1b2) or (Atp6v1d and Atp6v1f and Atp6v1g2 and Atp6v1b1 and Atp6v1h and Atp6v1e1 and Atp6v1a and Atp6v1c1) or (Atp6v1d and Atp6v1f and Atp6v1c2 and Atp6v1a and Atp6v1e2 and Atp6v1h and Atp6v1g1 and Atp6v1b2) or (Atp6v1d and Atp6v1h and Atp6v1f and Atp6v1e1 and Atp6v1c1 and Atp6v1a and Atp6v1g1 and Atp6v1b2) or (Atp6v1d and Atp6v1h and Atp6v1f and Atp6v1b1 and Atp6v1g3 and Atp6v1e1 and Atp6v1c1 and Atp6v1a) or (Atp6v1d and Atp6v1h and Atp6v1f and Atp6v1c1 and Atp6v1b1 and Atp6v1a and Atp6v1e2 and Atp6v1g1) or (Atp6v1d and Atp6v1f and Atp6v1e1 and Atp6v1c2 and Atp6v1b1 and Atp6v1a and Atp6v1h and Atp6v1g3) or (Atp6v1d and Atp6v1h and Atp6v1f and Atp6v1g2 and Atp6v1b1 and Atp6v1e2 and Atp6v1a and Atp6v1c1) or (Atp6v1d and Atp6v1h and Atp6v1f and Atp6v1c2 and Atp6v1b1 and Atp6v1a and Atp6v1e2 and Atp6v1g1) or (Atp6v1d and Atp6v1f and Atp6v1h and Atp6v1e1 and Atp6v1c2 and Atp6v1a and Atp6v1g3 and Atp6v1b2) or (Atp6v1d and Atp6v1f and Atp6v1c2 and Atp6v1a and Atp6v1e2 and Atp6v1h and Atp6v1g3 and Atp6v1b2) or (Atp6v1d and Atp6v1f and Atp6v1g2 and Atp6v1h and Atp6v1e1 and Atp6v1a and Atp6v1b2 and Atp6v1c1) or (Atp6v1d and Atp6v1f and Atp6v1g2 and Atp6v1h and Atp6v1e1 and Atp6v1c2 and Atp6v1a and Atp6v1b2) or (Atp6v1d and Atp6v1f and Atp6v1g3 and Atp6v1c2 and Atp6v1a and Atp6v1e2 and Atp6v1h and Atp6v1b2) or (Atp6v1d and Atp6v1f and Atp6v1e1 and Atp6v1c1 and Atp6v1a and Atp6v1h and Atp6v1g3 and Atp6v1b2) or (Atp6v1d and Atp6v1h and Atp6v1f and Atp6v1g3 and Atp6v1b1 and Atp6v1e2 and Atp6v1c1 and Atp6v1a) or (Atp6v1d and Atp6v1f and Atp6v1h and Atp6v1c2 and Atp6v1b1 and Atp6v1a and Atp6v1e2 and Atp6v1g1) or (Atp6v1d and Atp6v1h and Atp6v1f and Atp6v1e2 and Atp6v1g3 and Atp6v1a and Atp6v1b2 and Atp6v1c1) or (Atp6v1d and Atp6v1h and Atp6v1f and Atp6v1c2 and Atp6v1e2 and Atp6v1g3 and Atp6v1a and Atp6v1b2) or (Atp6v1d and Atp6v1f and Atp6v1b1 and Atp6v1g1 and Atp6v1h and Atp6v1e1 and Atp6v1c1 and Atp6v1a) or (Atp6v1d and Atp6v1h and Atp6v1f and Atp6v1e1 and Atp6v1c1 and Atp6v1b1 and Atp6v1a and Atp6v1g1) or (Atp6v1d and Atp6v1f and Atp6v1g2 and Atp6v1b1 and Atp6v1a and Atp6v1e2 and Atp6v1h and Atp6v1c1) or (Atp6v1d and Atp6v1f and Atp6v1h and Atp6v1g3 and Atp6v1e1 and Atp6v1c2 and Atp6v1b1 and Atp6v1a) or (Atp6v1d and Atp6v1f and Atp6v1b1 and Atp6v1g1 and Atp6v1h and Atp6v1e1 and Atp6v1a and Atp6v1c1) or (Atp6v1d and Atp6v1f and Atp6v1g1 and Atp6v1h and Atp6v1e1 and Atp6v1a and Atp6v1b2 and Atp6v1c1) or (Atp6v1d and Atp6v1f and Atp6v1e1 and Atp6v1c2 and Atp6v1b1 and Atp6v1a and Atp6v1h and Atp6v1g1) or (Atp6v1d and Atp6v1h and Atp6v1f and Atp6v1g2 and Atp6v1c2 and Atp6v1e2 and Atp6v1a and Atp6v1b2) or (Atp6v1d and Atp6v1f and Atp6v1e1 and Atp6v1c2 and Atp6v1g2 and Atp6v1b1 and Atp6v1a and Atp6v1h) or (Atp6v1d and Atp6v1f and Atp6v1b1 and Atp6v1e2 and Atp6v1g3 and Atp6v1h and Atp6v1a and Atp6v1c1) or (Atp6v1d and Atp6v1f and Atp6v1b1 and Atp6v1g3 and Atp6v1e1 and Atp6v1c1 and Atp6v1a and Atp6v1h) or (Atp6v1d and Atp6v1h and Atp6v1f and Atp6v1g3 and Atp6v1c2 and Atp6v1b1 and Atp6v1e2 and Atp6v1a) or (Atp6v1d and Atp6v1h and Atp6v1f and Atp6v1e1 and Atp6v1b1 and Atp6v1a and Atp6v1g3 and Atp6v1c1) or (Atp6v1d and Atp6v1h and Atp6v1f and Atp6v1g3 and Atp6v1e2 and Atp6v1c1 and Atp6v1a and Atp6v1b2) or (Atp6v1d and Atp6v1f and Atp6v1e1 and Atp6v1b1 and Atp6v1a and Atp6v1h and Atp6v1g1 and Atp6v1c1) or (Atp6v1d and Atp6v1f and Atp6v1g2 and Atp6v1c2 and Atp6v1b1 and Atp6v1e2 and Atp6v1h and Atp6v1a) or (Atp6v1d and Atp6v1f and Atp6v1h and Atp6v1e1 and Atp6v1c1 and Atp6v1a and Atp6v1g3 and Atp6v1b2) or (Atp6v1d and Atp6v1f and Atp6v1c2 and Atp6v1g2 and Atp6v1e2 and Atp6v1h and Atp6v1a and Atp6v1b2) or (Atp6v1d and Atp6v1f and Atp6v1g2 and Atp6v1b1 and Atp6v1e2 and Atp6v1h and Atp6v1a and Atp6v1c1) or (Atp6v1d and Atp6v1h and Atp6v1f and Atp6v1e1 and Atp6v1a and Atp6v1g1 and Atp6v1c1 and Atp6v1b2) or (Atp6v1d and Atp6v1f and Atp6v1g2 and Atp6v1b1 and Atp6v1a and Atp6v1e2 and Atp6v1h and Atp6v1c1) or (Atp6v1d and Atp6v1f and Atp6v1g2 and Atp6v1b1 and Atp6v1h and Atp6v1e1 and Atp6v1c1 and Atp6v1a) or (Atp6v1d and Atp6v1h and Atp6v1f and Atp6v1g2 and Atp6v1e1 and Atp6v1c1 and Atp6v1a and Atp6v1b2) or (Atp6v1d and Atp6v1f and Atp6v1g2 and Atp6v1h and Atp6v1e1 and Atp6v1c1 and Atp6v1a and Atp6v1b2) or (Atp6v1d and Atp6v1f and Atp6v1g3 and Atp6v1c1 and Atp6v1a and Atp6v1e2 and Atp6v1h and Atp6v1b2) or (Atp6v1d and Atp6v1h and Atp6v1f and Atp6v1g3 and Atp6v1e1 and Atp6v1a and Atp6v1c1 and Atp6v1b2) or (Atp6v1d and Atp6v1f and Atp6v1g2 and Atp6v1c2 and Atp6v1a and Atp6v1e2 and Atp6v1h and Atp6v1b2) or (Atp6v1d and Atp6v1f and Atp6v1g3 and Atp6v1e2 and Atp6v1h and Atp6v1a and Atp6v1b2 and Atp6v1c1) or (Atp6v1d and Atp6v1f and Atp6v1g2 and Atp6v1e1 and Atp6v1a and Atp6v1h and Atp6v1b2 and Atp6v1c1) or (Atp6v1d and Atp6v1f and Atp6v1g2 and Atp6v1b1 and Atp6v1e1 and Atp6v1a and Atp6v1h and Atp6v1c1) or (Atp6v1d and Atp6v1f and Atp6v1h and Atp6v1c2 and Atp6v1a and Atp6v1e2 and Atp6v1g1 and Atp6v1b2) or (Atp6v1d and Atp6v1f and Atp6v1g3 and Atp6v1c1 and Atp6v1b1 and Atp6v1a and Atp6v1e2 and Atp6v1h) or (Atp6v1d and Atp6v1h and Atp6v1f and Atp6v1g2 and Atp6v1b1 and Atp6v1e2 and Atp6v1a and Atp6v1c1) or (Atp6v1d and Atp6v1f and Atp6v1g3 and Atp6v1a and Atp6v1e2 and Atp6v1h and Atp6v1c1 and Atp6v1b2) or (Atp6v1d and Atp6v1f and Atp6v1g3 and Atp6v1e1 and Atp6v1c1 and Atp6v1b1 and Atp6v1a and Atp6v1h) or (Atp6v1d and Atp6v1h and Atp6v1f and Atp6v1g3 and Atp6v1e1 and Atp6v1c2 and Atp6v1b1 and Atp6v1a) or (Atp6v1d and Atp6v1f and Atp6v1h and Atp6v1g3 and Atp6v1e1 and Atp6v1a and Atp6v1c1 and Atp6v1b2) or (Atp6v1d and Atp6v1h and Atp6v1f and Atp6v1g2 and Atp6v1e2 and Atp6v1a and Atp6v1b2 and Atp6v1c1) or (Atp6v1d and Atp6v1f and Atp6v1h and Atp6v1b1 and Atp6v1a and Atp6v1e2 and Atp6v1g1 and Atp6v1c1) or (Atp6v1d and Atp6v1f and Atp6v1h and Atp6v1g3 and Atp6v1e1 and Atp6v1c1 and Atp6v1a and Atp6v1b2) or (Atp6v1d and Atp6v1f and Atp6v1e1 and Atp6v1c2 and Atp6v1g2 and Atp6v1a and Atp6v1h and Atp6v1b2) or (Atp6v1d and Atp6v1f and Atp6v1c1 and Atp6v1g2 and Atp6v1b1 and Atp6v1a and Atp6v1e2 and Atp6v1h) or (Atp6v1d and Atp6v1h and Atp6v1f and Atp6v1g3 and Atp6v1c2 and Atp6v1e2 and Atp6v1a and Atp6v1b2) or (Atp6v1d and Atp6v1f and Atp6v1h and Atp6v1e1 and Atp6v1c2 and Atp6v1b1 and Atp6v1a and Atp6v1g3) or (Atp6v1d and Atp6v1h and Atp6v1f and Atp6v1e1 and Atp6v1c2 and Atp6v1b1 and Atp6v1a and Atp6v1g1) or (Atp6v1d and Atp6v1f and Atp6v1c1 and Atp6v1a and Atp6v1e2 and Atp6v1h and Atp6v1g3 and Atp6v1b2) or (Atp6v1d and Atp6v1f and Atp6v1e1 and Atp6v1a and Atp6v1h and Atp6v1g1 and Atp6v1c1 and Atp6v1b2) or (Atp6v1d and Atp6v1h and Atp6v1f and Atp6v1g2 and Atp6v1e1 and Atp6v1b1 and Atp6v1a and Atp6v1c1) or (Atp6v1d and Atp6v1f and Atp6v1g2 and Atp6v1h and Atp6v1e1 and Atp6v1c2 and Atp6v1b1 and Atp6v1a) or (Atp6v1d and Atp6v1f and Atp6v1c1 and Atp6v1a and Atp6v1e2 and Atp6v1h and Atp6v1g1 and Atp6v1b2) or (Atp6v1d and Atp6v1f and Atp6v1b1 and Atp6v1a and Atp6v1e2 and Atp6v1h and Atp6v1g1 and Atp6v1c1) or (Atp6v1d and Atp6v1f and Atp6v1g2 and Atp6v1e2 and Atp6v1h and Atp6v1c1 and Atp6v1a and Atp6v1b2) or (Atp6v1d and Atp6v1h and Atp6v1f and Atp6v1e1 and Atp6v1c2 and Atp6v1g2 and Atp6v1b1 and Atp6v1a) or (Atp6v1d and Atp6v1h and Atp6v1f and Atp6v1e2 and Atp6v1g3 and Atp6v1c1 and Atp6v1a and Atp6v1b2) or (Atp6v1d and Atp6v1f and Atp6v1e1 and Atp6v1b1 and Atp6v1a and Atp6v1h and Atp6v1g3 and Atp6v1c1) or (Atp6v1d and Atp6v1h and Atp6v1f and Atp6v1c1 and Atp6v1a and Atp6v1e2 and Atp6v1g1 and Atp6v1b2) or (Atp6v1d and Atp6v1f and Atp6v1g2 and Atp6v1e1 and Atp6v1c1 and Atp6v1a and Atp6v1h and Atp6v1b2) or (Atp6v1d and Atp6v1f and Atp6v1g1 and Atp6v1h and Atp6v1e1 and Atp6v1c1 and Atp6v1a and Atp6v1b2) or (Atp6v1d and Atp6v1h and Atp6v1f and Atp6v1e1 and Atp6v1c1 and Atp6v1g2 and Atp6v1b1 and Atp6v1a) or (Atp6v1d and Atp6v1f and Atp6v1g3 and Atp6v1b1 and Atp6v1a and Atp6v1e2 and Atp6v1h and Atp6v1c1) or (Atp6v1d and Atp6v1f and Atp6v1g3 and Atp6v1e1 and Atp6v1c2 and Atp6v1a and Atp6v1h and Atp6v1b2) or (Atp6v1d and Atp6v1f and Atp6v1g2 and Atp6v1a and Atp6v1e2 and Atp6v1h and Atp6v1c1 and Atp6v1b2) or (Atp6v1d and Atp6v1f and Atp6v1g2 and Atp6v1c2 and Atp6v1e2 and Atp6v1h and Atp6v1a and Atp6v1b2) or (Atp6v1d and Atp6v1f and Atp6v1h and Atp6v1c1 and Atp6v1b1 and Atp6v1a and Atp6v1e2 and Atp6v1g1) or (Atp6v1d and Atp6v1h and Atp6v1f and Atp6v1e1 and Atp6v1c2 and Atp6v1a and Atp6v1g3 and Atp6v1b2) or (Atp6v1d and Atp6v1h and Atp6v1f and Atp6v1c2 and Atp6v1g2 and Atp6v1b1 and Atp6v1e2 and Atp6v1a) or (Atp6v1d and Atp6v1f and Atp6v1g2 and Atp6v1e1 and Atp6v1a and Atp6v1h and Atp6v1b2 and Atp6v1c1) or (Atp6v1d and Atp6v1f and Atp6v1g2 and Atp6v1c2 and Atp6v1b1 and Atp6v1a and Atp6v1e2 and Atp6v1h) or (Atp6v1d and Atp6v1f and Atp6v1h and Atp6v1e1 and Atp6v1c2 and Atp6v1a and Atp6v1g1 and Atp6v1b2) or (Atp6v1d and Atp6v1f and Atp6v1c2 and Atp6v1g2 and Atp6v1b1 and Atp6v1a and Atp6v1e2 and Atp6v1h) or (Atp6v1d and Atp6v1h and Atp6v1f and Atp6v1c2 and Atp6v1g2 and Atp6v1e2 and Atp6v1a and Atp6v1b2) or (Atp6v1d and Atp6v1f and Atp6v1b1 and Atp6v1e2 and Atp6v1g3 and Atp6v1h and Atp6v1c1 and Atp6v1a) or (Atp6v1d and Atp6v1f and Atp6v1h and Atp6v1e1 and Atp6v1c2 and Atp6v1g2 and Atp6v1a and Atp6v1b2) or (Atp6v1d and Atp6v1f and Atp6v1g2 and Atp6v1e1 and Atp6v1c2 and Atp6v1b1 and Atp6v1a and Atp6v1h) or (Atp6v1d and Atp6v1h and Atp6v1f and Atp6v1e1 and Atp6v1c1 and Atp6v1g2 and Atp6v1a and Atp6v1b2) or (Atp6v1d and Atp6v1f and Atp6v1h and Atp6v1a and Atp6v1e2 and Atp6v1g1 and Atp6v1c1 and Atp6v1b2) or (Atp6v1d and Atp6v1f and Atp6v1g2 and Atp6v1e2 and Atp6v1h and Atp6v1c1 and Atp6v1a and Atp6v1b2) or (Atp6v1d and Atp6v1f and Atp6v1g2 and Atp6v1b1 and Atp6v1e2 and Atp6v1h and Atp6v1a and Atp6v1c1) or (Atp6v1d and Atp6v1f and Atp6v1g2 and Atp6v1b1 and Atp6v1e2 and Atp6v1h and Atp6v1c1 and Atp6v1a) or (Atp6v1d and Atp6v1f and Atp6v1c1 and Atp6v1b1 and Atp6v1a and Atp6v1e2 and Atp6v1h and Atp6v1g3) or (Atp6v1d and Atp6v1f and Atp6v1g2 and Atp6v1e1 and Atp6v1c2 and Atp6v1a and Atp6v1h and Atp6v1b2) or (Atp6v1d and Atp6v1f and Atp6v1h and Atp6v1c1 and Atp6v1a and Atp6v1e2 and Atp6v1g1 and Atp6v1b2) or (Atp6v1d and Atp6v1f and Atp6v1g3 and Atp6v1c2 and Atp6v1e2 and Atp6v1h and Atp6v1a and Atp6v1b2) or (Atp6v1d and Atp6v1f and Atp6v1c1 and Atp6v1b1 and Atp6v1a and Atp6v1e2 and Atp6v1h and Atp6v1g1) or (Atp6v1d and Atp6v1f and Atp6v1e1 and Atp6v1c1 and Atp6v1b1 and Atp6v1a and Atp6v1h and Atp6v1g1) or (Atp6v1d and Atp6v1h and Atp6v1f and Atp6v1g2 and Atp6v1e1 and Atp6v1c2 and Atp6v1b1 and Atp6v1a) or (Atp6v1d and Atp6v1f and Atp6v1c2 and Atp6v1b1 and Atp6v1a and Atp6v1e2 and Atp6v1h and Atp6v1g1) or (Atp6v1d and Atp6v1f and Atp6v1g3 and Atp6v1e1 and Atp6v1c2 and Atp6v1b1 and Atp6v1a and Atp6v1h) or (Atp6v1d and Atp6v1f and Atp6v1g2 and Atp6v1b1 and Atp6v1e1 and Atp6v1a and Atp6v1h and Atp6v1c1) or (Atp6v1d and Atp6v1h and Atp6v1f and Atp6v1e1 and Atp6v1g2 and Atp6v1a and Atp6v1c1 and Atp6v1b2) or (Atp6v1d and Atp6v1h and Atp6v1f and Atp6v1b1 and Atp6v1e2 and Atp6v1g3 and Atp6v1a and Atp6v1c1) or (Atp6v1d and Atp6v1f and Atp6v1g2 and Atp6v1a and Atp6v1e2 and Atp6v1h and Atp6v1c1 and Atp6v1b2) or (Atp6v1d and Atp6v1h and Atp6v1f and Atp6v1c2 and Atp6v1b1 and Atp6v1e2 and Atp6v1g3 and Atp6v1a) or (Atp6v1d and Atp6v1h and Atp6v1f and Atp6v1g3 and Atp6v1b1 and Atp6v1e2 and Atp6v1a and Atp6v1c1) or (Atp6v1d and Atp6v1f and Atp6v1a and Atp6v1e2 and Atp6v1h and Atp6v1g3 and Atp6v1c1 and Atp6v1b2) or (Atp6v1d and Atp6v1f and Atp6v1g2 and Atp6v1c1 and Atp6v1b1 and Atp6v1a and Atp6v1e2 and Atp6v1h) or (Atp6v1d and Atp6v1h and Atp6v1f and Atp6v1e1 and Atp6v1c2 and Atp6v1b1 and Atp6v1a and Atp6v1g3) or (Atp6v1d and Atp6v1h and Atp6v1f and Atp6v1e1 and Atp6v1b1 and Atp6v1a and Atp6v1g1 and Atp6v1c1) or (Atp6v1d and Atp6v1h and Atp6v1f and Atp6v1e1 and Atp6v1a and Atp6v1g3 and Atp6v1c1 and Atp6v1b2) or (Atp6v1d and Atp6v1f and Atp6v1h and Atp6v1e1 and Atp6v1c2 and Atp6v1b1 and Atp6v1a and Atp6v1g1) or (Atp6v1d and Atp6v1f and Atp6v1b1 and Atp6v1a and Atp6v1e2 and Atp6v1h and Atp6v1g3 and Atp6v1c1) or (Atp6v1d and Atp6v1f and Atp6v1c2 and Atp6v1b1 and Atp6v1a and Atp6v1e2 and Atp6v1h and Atp6v1g3) or (Atp6v1d and Atp6v1h and Atp6v1f and Atp6v1g3 and Atp6v1e1 and Atp6v1c1 and Atp6v1b1 and Atp6v1a) or (Atp6v1d and Atp6v1f and Atp6v1g2 and Atp6v1b1 and Atp6v1e1 and Atp6v1c1 and Atp6v1a and Atp6v1h) or (Atp6v1d and Atp6v1h and Atp6v1f and Atp6v1g2 and Atp6v1e1 and Atp6v1c2 and Atp6v1a and Atp6v1b2) or (Atp6v1d and Atp6v1f and Atp6v1b1 and Atp6v1g3 and Atp6v1h and Atp6v1e1 and Atp6v1c1 and Atp6v1a)).
- hyaluronan [cytosol] <-> hyaluronan [lysosome]. BiGGRxn76, encoded by Hyal2 or Hyal1 or Hyal3 or Hyal4 or Cemip2 or LOC100759710 or LOC100759996 or LOC100760289 or Cemip or LOC100764094 or LOC100767253 or LOC103158809.
- choline phosphate c5h13no4p [cytosol] <-> choline phosphate c5h13no4p [lysosome]. choline phosphate intracellular transport, no gene assigned.
- CoA [cytosol] <-> CoA [lysosome]. CoA transport in lysosome via diffusion, no gene assigned.
- cervonic acid, c22:6 n-3 [lysosome] <-> cervonic acid, c22:6 n-3 [cytosol]. Intracellular Transport of Cervonic Acid, C22:6 N-3, no gene assigned.
- chondroitin sulfate a (galnac4s-glca) proteoglycan [extracellular space] -> chondroitin sulfate a (galnac4s-glca) proteoglycan [lysosome]. chondroitin sulfate A transport, extracellular to lysosome, no gene assigned.
- chondroitin sulfate b / dermatan sulfate (idoa2s-galnac4s) proteoglycan [extracellular space] -> chondroitin sulfate b / dermatan sulfate (idoa2s-galnac4s) proteoglycan [lysosome]. chondroitin sulfate B transport, extracellular to lysosome, no gene assigned.
- chondroitin sulfate c (galnac6s-glca) proteoglycan [extracellular space] -> chondroitin sulfate c (galnac6s-glca) proteoglycan [lysosome]. chondroitin sulfate C transport, extracellular to lysosome, no gene assigned.
- chondroitin sulfate d (glcnac6s-glca2s) proteoglycan [extracellular space] -> chondroitin sulfate d (glcnac6s-glca2s) proteoglycan [lysosome]. chondroitin sulfate D transport, extracellular to lysosome, no gene assigned.
- chondroitin sulfate e (galnac4,6dis-glca) proteoglycan [extracellular space] -> chondroitin sulfate e (galnac4,6dis-glca) proteoglycan [lysosome]. chondroitin sulfate E transport, extracellular to lysosome, no gene assigned.
- maltotriose c18h32o16 [lysosome] <-> maltotriose c18h32o16 [extracellular space]. DDRxns183, no gene assigned.
- 7,8-dihydrofolate [cytosol] <-> 7,8-dihydrofolate [lysosome]. dihydrofolate reversible lysosomal transport, no gene assigned.
- digalactosylceramide [cytosol] <-> digalactosylceramide [lysosome]. digalside hs intracellular transport, no gene assigned.
- l-fucose [lysosome] -> l-fucose [cytosol]. L-fucose efflux from lysosome, no gene assigned.
- d-galactose [lysosome] -> d-galactose [cytosol]. galactose efflux from lysosome, no gene assigned.
- d-glucose [lysosome] -> d-glucose [cytosol]. glucose efflux from lysosome, no gene assigned.
- H+ [cytosol] + d-glucuronate [cytosol] <-> H+ [lysosome] + d-glucuronate [lysosome]. glucuronate transport, lysososme, encoded by Slc17a5.
- l-glutamate(1-) [lysosome] -> l-glutamate(1-) [cytosol]. Glutamate transport, lysosomal, no gene assigned.
- ganglioside gm1 [extracellular space] -> ganglioside gm1 [lysosome]. Ganglioside Gm1 Endocytosis, no gene assigned.
- guanosine [lysosome] <-> guanosine [cytosol]. guanosine facilated transport from lysosome, encoded by Slc29a3.
- h2o [cytosol] <-> h2o [lysosome]. H2O transport, lysosomal, no gene assigned.
- heparan sulfate proteoglycan [extracellular space] -> heparan sulfate proteoglycan [lysosome]. heparan sulfate transport, extracellular to lysosome, no gene assigned.
- H+ [cytosol] + l-iduronate [cytosol] <-> H+ [lysosome] + l-iduronate [lysosome]. iduronate transport into lysososme, encoded by Slc17a5.
- keratan sulfate ii (core 2-linked) [extracellular space] -> keratan sulfate ii (core 2-linked) [lysosome]. keratan sulfate II (core 2) transport, extracellular to lysosome, no gene assigned.
- keratan sulfate ii (core 4-linked) [extracellular space] -> keratan sulfate ii (core 4-linked) [lysosome]. keratan sulfate II (core 4) transport, extracellular to lysosome, no gene assigned.
- keratan sulfate i [extracellular space] -> keratan sulfate i [lysosome]. keratan sulfate I transport, extracellular to lysosome, no gene assigned.
- lactose [cytosol] -> lactose [lysosome]. lactose transport from cytosol to lysosome (via autophagocytosis), no gene assigned.
- d-mannose [lysosome] -> d-mannose [cytosol]. mannose efflux from lysosome, no gene assigned.
- n-acetyl-beta-d-glucosaminyl-1,2-alpha-d-mannosyl-1,3-(n-acetyl-beta-d-glucosaminyl-1,2-alpha-d-mannosyl-1,6)-(n-acetyl-beta-d-glucosaminyl-1,4)-beta-d-mannosyl-1,4-n-acetyl-beta-d-glucosaminyl-r [extracellular space] -> n-acetyl-beta-d-glucosaminyl-1,2-alpha-d-mannosyl-1,3-(n-acetyl-beta-d-glucosaminyl-1,2-alpha-d-mannosyl-1,6)-(n-acetyl-beta-d-glucosaminyl-1,4)-beta-d-mannosyl-1,4-n-acetyl-beta-d-glucosaminyl-r [lysosome]. n2m2nmasn transport, extracellular to lysosome, no gene assigned.
- rtotal c [cytosol] <-> rtotal c [lysosome]. fatty acid intracellular transport, no gene assigned.
- pa6 [extracellular space] -> pa6 [lysosome]. s2l2fn2m2masn transport, extracellular to lysosome, no gene assigned.
- sphingosine cytosol [cytosol] <-> sphingosine cytosol [lysosome]. sphingosine intracellular transport, no gene assigned.
- sphingomyelin betaine [cytosol] <-> sphingomyelin betaine [lysosome]. sphingomyelin intracellular transport, no gene assigned.
- alpha-Cehc [lysosome] <-> alpha-Cehc [extracellular space]. SameRxns055, no gene assigned.
- gama-carboxyethyl-hydroxychroman [lysosome] <-> gama-carboxyethyl-hydroxychroman [extracellular space]. SameRxns057, no gene assigned.
- alpha-cehc-glucuronide [lysosome] <-> alpha-cehc-glucuronide [extracellular space]. SameRxns059, no gene assigned.
- gama-cehc-glucuronide [lysosome] <-> gama-cehc-glucuronide [extracellular space]. SameRxns061, no gene assigned.
- amp c10h12n5o7p [lysosome] <-> amp c10h12n5o7p [cytosol]. SameRxns112, no gene assigned.
- deoxyguanosine [lysosome] <-> deoxyguanosine [cytosol]. SameRxns113, no gene assigned.
- DGMP [lysosome] <-> dgmp c10h12n5o7p [cytosol]. SameRxns114, no gene assigned.
- gmp c10h12n5o8p [lysosome] <-> gmp c10h12n5o8p [cytosol]. SameRxns115, no gene assigned.
- 2-deoxyadenosine [lysosome] <-> deoxyadenosine [cytosol]. SameRxns116, no gene assigned.
- ump c9h11n2o9p [lysosome] <-> ump c9h11n2o9p [cytosol]. SameRxns119, no gene assigned.
- 2'-deoxycytidine [lysosome] <-> deoxycytidine [cytosol]. SameRxns120, no gene assigned.
- dtmp c10h13n2o8p [lysosome] <-> dtmp c10h13n2o8p [cytosol]. SameRxns121, no gene assigned.
- sulfate [cytosol] <-> sulfate [lysosome]. SameRxns130, no gene assigned.
- 5,6,7,8-tetrahydrofolate [cytosol] <-> 5,6,7,8-tetrahydrofolate [lysosome]. 5,6,7,8-Tetrahydrofolate transport, diffusion, lysosomal, no gene assigned.
- thymidine c10h14n2o5 [lysosome] <-> thymidine c10h14n2o5 [cytosol]. thymidine facilated transport from lysosome, encoded by Slc29a3.
- 5,8,11,14,17-eicosapentenoic acid [lysosome] <-> 5,8,11,14,17-eicosapentenoic acid [cytosol]. Intracellular Transport of Timnodonic Acid, no gene assigned.
- uridine [lysosome] <-> uridine [cytosol]. Uridine facilated transport from lysosome, encoded by Slc29a3.
- 1-gamma-linolenoyl-cholesterol, cholesterol-ester (18:3, delta 6, 9, 12) [cytosol] <-> 1-gamma-linolenoyl-cholesterol, cholesterol-ester (18:3, delta 6, 9, 12) [lysosome]. Intracellular Transport of 1-Gamma-Linolenoyl-Cholesterol, Cholesterol-Ester (18:3, Delta 6, 9, 12), no gene assigned.
- 1-timnodnoyl-cholesterol, cholesterol-ester (20:5, delta 5,8,11,14,17) [cytosol] <-> 1-timnodnoyl-cholesterol, cholesterol-ester (20:5, delta 5,8,11,14,17) [lysosome]. Intracellular Transport of 1-Timnodnoyl-Cholesterol, Cholesterol-Ester (20:5, Delta 5, 8, 11, 14, 17), no gene assigned.
- cholesteryl docosahexanoate, cholesterol-ester (22:6, delta 4,7,10,13,16,19) [cytosol] <-> cholesteryl docosahexanoate, cholesterol-ester (22:6, delta 4,7,10,13,16,19) [lysosome]. Intracellular Transport of Cholesteryl Docosahexanoate, Cholesterol-Ester (22:6, Delta 4, 7, 10, 13, 16, 19), no gene assigned.
- phosphate [lysosome] -> phosphate [cytosol]. Facilitated diffusion, no gene assigned.
- gamma-linolenic acid [lysosome] -> gamma-linolenic acid [endoplasmic reticulum]. Vesicular transport, no gene assigned.
- aldehydo-d-xylose [lysosome] -> aldehydo-d-xylose [cytosol]. Xylose efflux from lysosome, no gene assigned.
- dcmp c9h12n3o7p [cytosol] <-> DCMP [lysosome]. dCMP transport to lysosol, no gene assigned.
- dephospho coenzyme a [lysosome] <-> dephospho-coa [cytosol]. Transport of Dephospho Coenzyme A via Diffusion, Lysosomal, no gene assigned.
- damp c10h12n5o6p [cytosol] <-> damp(2-) [lysosome]. HMR_8491, no gene assigned.
- gd1b [cytosol] <-> gd1b [lysosome]. Transport of Gd1B, no gene assigned.
- adenosine 3',5'-bismonophosphate [lysosome] -> adenosine 3',5'-bismonophosphate [cytosol]. Adenosine 3', 5'-Bisphosphate Lysosome Transport, no gene assigned.

Genes: Slc17a5, Slc29a3, Atp6v0a4, Atp6v0b, Atp6v0c, Atp6v0e1, Atp6v0d2, Atp6v0d1, Atp6v0a1, Tcirg1, Atp6v0a2, Atp6v1d, Atp6v1f, Atp6v1e1, Atp6v1c2, Atp6v1a, Atp6v1h, Atp6v1g1, Atp6v1b2, Atp6v1g3, Atp6v1b1, Atp6v1e2, Atp6v1g2, Atp6v1c1, Hyal2, Hyal1, Hyal3, Hyal4, Cemip2, LOC100759710, LOC100759996, LOC100760289, Cemip, LOC100764094, LOC100767253, LOC103158809

Subsystem: TRANSPORT, LYSOSOMAL